Cardiolipin Biosynthesis CL(12:0/24:0/24:0/i-24:0) (SMP0266032)

Organism: Mus musculus
Category: Metabolite Pathway / Metabolic

Summary:
Cardiolipin (CL) is an important component of the inner mitochondrial membrane where it constitutes about 20% of the total lipid composition. It is essential for the optimal function of numerous enzymes that are involved in mitochondrial energy metabolism (Wikipedia). Cardiolipin biosynthesis occurs mainly in the mitochondria, but there also exists an alternative synthesis route for CDP-diacylglycerol that takes place in the endoplasmic reticulum. This second route may supplement this pathway. All membrane-localized enzymes are coloured dark green in the image. First, dihydroxyacetone phosphate (or glycerone phosphate) from glycolysis is used by the cytosolic enzyme glycerol-3-phosphate dehydrogenase [NAD(+)] to synthesize sn-glycerol 3-phosphate. Second, the mitochondrial outer membrane enzyme glycerol-3-phosphate acyltransferase esterifies an acyl-group to the sn-1 position of sn-glycerol 3-phosphate to form 1-acyl-sn-glycerol 3-phosphate (lysophosphatidic acid or LPA). Third, the enzyme 1-acyl-sn-glycerol-3-phosphate acyltransferase converts LPA into phosphatidic acid (PA or 1,2-diacyl-sn-glycerol 3-phosphate) by esterifying an acyl-group to the sn-2 position of the glycerol backbone. PA is then transferred to the inner mitochondrial membrane to continue cardiolipin synthesis. Fourth, magnesium-dependent phosphatidate cytidylyltransferase catalyzes the conversion of PA into CDP-diacylglycerol. Fifth, CDP-diacylglycerol--glycerol-3-phosphate 3-phosphatidyltransferase synthesizes phosphatidylglycerophosphate (PGP). Sixth, phosphatidylglycerophosphatase and protein-tyrosine phosphatase dephosphorylates PGP to form phosphatidylglycerol (PG). Last, cardiolipin synthase catalyzes the synthesis of cardiolipin by transferring a phosphatidyl group from a second CDP-diacylglycerol to PG. It requires a divalent metal cation cofactor.

Reactions among these elements:
1. Dihydroxyacetone phosphate + NADH => Glycerol 3-phosphate + NAD; catalyst: Glycerol-3-phosphate dehydrogenase [NAD(+)], cytoplasmic (Gpd1)
2. Lauroyl-CoA + Glycerol 3-phosphate => Coenzyme A + LysoPA(12:0/0:0); catalyst: Glycerol-3-phosphate acyltransferase (Gpam), glycerol-3-phosphate acyltransferase

Proteins:
Glycerol-3-phosphate dehydrogenase [NAD(+)], cytoplasmic (Gpd1, P13707); Glycerol-3-phosphate dehydrogenase [NAD(+)], cytoplasmic (Gpd1, Q5DTS5); 1-Acyl-sn-glycerol-3-phosphate acyltransferase epsilon (Agpat5, Q9D1E8); 1-acyl-sn-glycerol-3-phosphate acyltransferase epsilon (Agpat5, Q8CGN6); Phosphatidate cytidylyltransferase 2 (Cds2, Q99L43); Phosphatidate cytidylyltransferase 2 (Cds2, Q6NSU1); CDP-diacylglycerol--glycerol-3-phosphate 3-phosphatidyltransferase, mitochondrial (Pgs1, Q8BHF7); CDP-diacylglycerol--glycerol-3-phosphate 3-phosphatidyltransferase, mitochondrial (Pgs1, Q8R4R7); Phosphatidylglycerophosphatase and protein-tyrosine phosphatase 1 (Ptpmt1, Q66GT5); Phosphatidylglycerophosphatase and protein-tyrosine phosphatase 1 (Ptpmt1, Q9D622); Glycerol-3-phosphate acyltransferase

Genes in the diagram:
Gpam

Metabolites:
CDP-DG(12:0/24:0); Coenzyme A; Cytidine monophosphate; Cytidine triphosphate; Dihydroxyacetone phosphate; Glycerol 3-phosphate; Hydrogen Ion; Lauroyl-CoA; LysoPA(12:0/0:0); NAD; NADH; PA(12:0/24:0); PG(16:0/16:0); PGP(12:0/24:0); Phosphate; Pyrophosphate; Tetracosanoyl-CoA  ; Water

References:
PMID 3027100, PMID 3755721, PMID 3015943, PMID 1721057, PMID 16682971, PMID 16141072